Exchange/demand reaction in Streptococcus mutans 5SM3
Subsystem of AGORA2 Streptococcus mutans 5SM3, a genome-scale metabolic model of Streptococcus mutans 5SM3, version 2.01. It holds 170 reactions and 125 genes.

1. Demand for ATP, Cytosolic (DM_atp_c_)
   ATP + Water => ADP + proton + hydrogenphosphate  (cytosol)

2. DNA replication (dreplication)
   => DNA replication  (cytosol)
   Genes: SMU50_RS01405 and SMU50_RS01295 and (SMU50_RS07290 or WP_002272153.1) and unknown gene and (WP_011074585.1 or SMU50_RS09020) and SMU50_RS02585 and SMU50_RS06340 and (dnaA [WP_002262648.1] or SMU50_RS06730) and (WP_002263167.1 or WP_002263166.1 or SMU50_RS05815) and (WP_032530536.1 or SMU50_RS0109280) and SMU50_RS04800 and unknown gene and SMU50_RS08590 and SMU50_RS02730 and (WP_002262562.1 or SMU50_RS04570) and SMU50_RS06725 and SMU50_RS07960 and SMU50_RS05500 and SMU50_RS08760 and SMU50_RS08685 and (SMU50_RS04565 or WP_002265738.1) and SMU50_RS01375 and (WP_002279324.1 or I6L88_RS00510 [WP_002261867.1] or SMU50_RS05365)

3. Protein biosynthesis (pbiosynthesis)
   => Protein biosynthesis  (cytosol)
   Genes: SMU50_RS07760 and SMU50_RS00100 and unknown gene and SMU50_RS07970 and SMU50_RS03665 and SMU50_RS03885 and SMU50_RS00480 and SMU50_RS00405 and SMU50_RS00495 and SMU50_RS02580 and SMU50_RS00525 and SMU50_RS03345 and SMU50_RS01600 and SMU50_RS00475 and SMU50_RS00485 and SMU50_RS00430 and SMU50_RS08320 and SMU50_RS03765 and SMU50_RS03395 and SMU50_RS06790 and SMU50_RS04005 and SMU50_RS00440 and SMU50_RS00400 and SMU50_RS04120 and SMU50_RS03985 and SMU50_RS01485 and (SMU50_RS08585 or WP_002278780.1) and SMU50_RS07465 and SMU50_RS01875 and SMU50_RS00520 and (SMU50_RS06680 or WP_002278947.1) and SMU50_RS05700 and SMU50_RS05605 and SMU50_RS05750 and SMU50_RS01590 and SMU50_RS01880 and SMU50_RS00410 and SMU50_RS05370 and (SMU50_RS03880 or SMU50_RS08035 or SMU50_RS05630) and SMU50_RS06525 and SMU50_RS08310 and SMU50_RS00450 and (SMU50_RS01605 or SMU50_RS03900) and SMU50_RS03925 and SMU50_RS00455 and SMU50_RS02570 and SMU50_RS00540 and SMU50_RS06240 and SMU50_RS03105 and SMU50_RS07755 and SMU50_RS09185 and SMU50_RS02405 and SMU50_RS00415 and SMU50_RS02860 and SMU50_RS09190 and SMU50_RS00435 and SMU50_RS00490 and SMU50_RS03895 and SMU50_RS08175 and SMU50_RS00460 and SMU50_RS05360 and SMU50_RS00265 and SMU50_RS00500 and SMU50_RS03930 and SMU50_RS05460 and SMU50_RS00425 and SMU50_RS00530 and SMU50_RS01595 and SMU50_RS00420 and SMU50_RS08395 and SMU50_RS00470 and SMU50_RS00465 and SMU50_RS03750 and SMU50_RS00445 and SMU50_RS06905 and SMU50_RS07470 and SMU50_RS08955

4. RNA transcription (rtranscription)
   => RNA transcription  (cytosol)
   Genes: SMU50_RS07865 and SMU50_RS08190 and SMU50_RS02415 and SMU50_RS02420 and SMU50_RS00535 and (WP_002279259.1 or SMU50_RS03375) and SMU50_RS02605 and SMU50_RS02275 and (SMU50_RS02590 or rnc [WP_002266141.1]) and SMU50_RS08410 and SMU50_RS02600 and unknown genes

Boundary reactions, cytosol, leaves the system: 2-(Hydroxymethyl)phenol; 4-Hydroxy-benzyl alcohol; 5-deoxyribose; 5-Methylthio-D-ribose; S-Adenosyl-4-methylthio-2-oxobutanoate; Hydroquinone; teichuronic acid (GlcA + GalNac, 45 repeating unit).

Boundary reactions, cytosol, both ways: 4,5-dihydroxy-2,3-pentanedione; Produced biomass; Peptidoglycan polymer (n-1 subunits).

Boundary reactions, extracellular space, both ways: 4-Aminobenzoate; 4-Amino-5-hydroxymethyl-2-methylpyrimidine; 7-Aminoclonazepam; chenodeoxycholate; L-cysteate(1-); Acetate; Acetaldehyde; N-acetyl-D-glucosamine; (R)-Acetoin; Adenine; Adenosylcobalamin; L-alanine; L-alanyl-L-aspartate; L-alanyl-L-glutamine; L-alanyl-L-glutamate; L-alanylglycine; L-alanyl-L-histidine; L-alanyl-L-leucine; L-alanyl-L-threonine; 7-Amino Nitrozepam; L-arabinose; Arbutin; L-arginine; Arsenobetaine; L-aspartate; Biotin; butanesulfonate; benzoate; Benzamide; calcium(2+); Cadmium; cellobiose; L-cysteinylglycine; Chloramphenicol; Choline; Cholate; Choline sulfate; Citrate; Chloride; Carbon dioxide; Co2+; L-Carnitine; crotonobetaine; Cu2+; L-cysteine; Clonazepam; deoxycholic acid; Gemcitabine; 2,2-Difluorodeoxyuridine; glycochenodeoxycholate; Diacetyl; ethanesulfonate; Ethanol; Fe2+; Fe3+; Ferrichrome; Folate; Formate; D-Fructose; D-Galactose; galactitol; D-Glucosamine; gamma-butyrobetaine; glycocholate; D-glucose; L-glutamine; L-glutamate; Glycine; Glycyl-L-asparagine; Glycyl-L-aspartate; glycine betaine; Gly-Cys; Glycyl-L-glutamine; Glycyl-L-glutamate; Glycylleucine; Glycyl-L-methionine; Glycylphenylalanine; Glycylproline; Glycyl-L-tyrosine; Guanine; proton; Water; Hydrogen sulfide; hexanesulfonate; Hg2+; L-histidine; L-isoleucine; Chicory inulin; Isethionic acid; potassium; Kestose (2 fru, 1 glc inulin-type fructo-oligosaccharide); Kestopentaose (4 fru, 1 glc inulin-type fructo-oligosaccharide); Kestotetraose (3 fru, 1 glc inulin-type fructo-oligosaccharide); L-lactate; Lactose; L-leucine; L-lysine; Maltose; Maltohexaose; maltotriose; D-Mannose; mannotriose (beta-1,4); Melibiose; D-Methionine; L-methionine; L-methionyl-L-alanine; L-methionine-R-sulfoxide; L-Methionine Sulfoxide; magnesium; Mn2+; D-Mannitol; 3-(n-Morpholino)Propanesulfonic Acid; methanesulfonate; Nicotinate; Nicotinamide; Nitrosochloramphenicol; Ammonium; NMN; Nitrazepam, Benzalin, Neozepam; O2; Lead; L-phenylalanine; Protoheme; hydrogenphosphate; Pimelate; (R)-Pantothenate; L-proline; Putrescine; Pyridoxamine; Pyridoxine; Raffinose; Riboflavin; Salicin; D-glucitol; L-serine; sulfate; Spermidine; starch, structure 1 (1,6-{7[1,4-Glc], 4[1,4-Glc]}); starch, structure 2 (1,6-{2[1,4-Glc], [1,4-Glc]}); Stachyose; Succinate; Sucrose; sulfoacetate; Taurine; taurocholate; taurochenodeoxycholate; Taurodeoxycholic acid; Thiamin; L-threonine; Trehalose.

Boundary reactions, extracellular space, both ways: L-tryptophan; L-tyrosine; uracil; L-valine; xylitol; Zinc.

Genes: SMU50_RS01405, SMU50_RS01295, SMU50_RS07290, WP_002272153.1, WP_011074585.1, SMU50_RS09020, SMU50_RS02585, SMU50_RS06340, dnaA, SMU50_RS06730, WP_002263167.1, WP_002263166.1, SMU50_RS05815, WP_032530536.1, SMU50_RS0109280, SMU50_RS04800, SMU50_RS08590, SMU50_RS02730, WP_002262562.1, SMU50_RS04570, SMU50_RS06725, SMU50_RS07960, SMU50_RS05500, SMU50_RS08760, SMU50_RS08685, SMU50_RS04565, WP_002265738.1, SMU50_RS01375, WP_002279324.1, I6L88_RS00510, SMU50_RS05365, SMU50_RS07760, SMU50_RS00100, SMU50_RS07970, SMU50_RS03665, SMU50_RS03885, SMU50_RS00480, SMU50_RS00405, SMU50_RS00495, SMU50_RS02580, SMU50_RS00525, SMU50_RS03345, SMU50_RS01600, SMU50_RS00475, SMU50_RS00485, SMU50_RS00430, SMU50_RS08320, SMU50_RS03765, SMU50_RS03395, SMU50_RS06790, SMU50_RS04005, SMU50_RS00440, SMU50_RS00400, SMU50_RS04120, SMU50_RS03985, SMU50_RS01485, SMU50_RS08585, WP_002278780.1, SMU50_RS07465, SMU50_RS01875, SMU50_RS00520, SMU50_RS06680, WP_002278947.1, SMU50_RS05700, SMU50_RS05605, SMU50_RS05750, SMU50_RS01590, SMU50_RS01880, SMU50_RS00410, SMU50_RS05370, SMU50_RS03880, SMU50_RS08035, SMU50_RS05630, SMU50_RS06525, SMU50_RS08310, SMU50_RS00450, SMU50_RS01605, SMU50_RS03900, SMU50_RS03925, SMU50_RS00455, SMU50_RS02570, SMU50_RS00540, SMU50_RS06240, SMU50_RS03105, SMU50_RS07755, SMU50_RS09185, SMU50_RS02405, SMU50_RS00415, SMU50_RS02860, SMU50_RS09190, SMU50_RS00435, SMU50_RS00490, SMU50_RS03895, SMU50_RS08175, SMU50_RS00460, SMU50_RS05360, SMU50_RS00265, SMU50_RS00500, SMU50_RS03930, SMU50_RS05460, SMU50_RS00425, SMU50_RS00530, SMU50_RS01595, SMU50_RS00420, SMU50_RS08395, SMU50_RS00470, SMU50_RS00465, SMU50_RS03750, SMU50_RS00445, SMU50_RS06905, SMU50_RS07470, SMU50_RS08955, SMU50_RS07865, SMU50_RS08190, SMU50_RS02415, SMU50_RS02420, SMU50_RS00535, WP_002279259.1, SMU50_RS03375, SMU50_RS02605, SMU50_RS02275, SMU50_RS02590, rnc, SMU50_RS08410, SMU50_RS02600